One subsystem of manualGapfilling (sysbiolux/ISB705MetabolicNetworkModeling), a genome-scale metabolic model of Arabidopsis thaliana: 5 reactions and 64 genes.

- Oxygen_c + Phenylboronic acid => H2O_c + Phenol in the unknownCompartment3. CYP78A8 (cytochrome P450, family 78, subfamily A, polypeptide 8); oxygen binding, encoded by CYP78A8 or CYP86A4 or CYP77B1 or CYP71A18 or CYP71B28 or CYP71B29 or CYP78A5 or CYP71A12 or CYP71A13 or CYP71B16 or CYP71B17 or CYP71B19 or CYP71B21 or CYP71B22 or CYP71B23 or CYP71B3 or CYP71B24 or CYP71B25 or CYP71B4 or CYP71B26 or CYP71B34 or CYP71B35 or CYP71B36 or PAD3 or CYP71B38 or BT2 or CYP76G1 or CYP71B5 or CYP71B30P or CYP71B31 or CYP94D2 or CYP71A19 or CYP71A20 or CYP705A2 or CYP705A3 or CYP82C4 or ROT3 or CYP81H1 or CYP81D5 or CYP81D4 or CYP81D3 or CYP81D2 or CYP81D8 or CYP81F3 or CYP81F4 or CYP91A2 or CYP77A9 or CYP77A4 or CYP78A7 or CYP86B1 or CYP71A15 or CYP71A14 or CYP71B11 or CYP71B12 or CYP71B13 or CYP71B14 or CYP81D1 or CYP71A16 or CYP96A4 or CYP81F2 or CYP71B10 or CYP86A1. GENE_LIST: AT1G01190 AT1G01600 AT1G11600 AT1G11610 AT1G13090 AT1G13100 AT1G13710 AT2G30750 AT2G30770 AT3G26150 AT3G26160 AT3G26170 AT3G26190 AT3G26200 AT3G26210 AT3G26220 AT3G26230 AT3G26270 AT3G26280 AT3G26290 AT3G26300 AT3G26310 AT3G26320 AT3G26830 AT3G44250 AT3G48360 AT3G52970 AT3G53280 AT3G53290 AT3G53300 AT3G56630 AT4G13290 AT4G13310 AT4G15350 AT4G15360 AT4G31940 AT4G36380 AT4G37310 AT4G37320 AT4G37330 AT4G37340 AT4G37360 AT4G37370 AT4G37400 AT4G37410 AT4G37430 AT5G04630 AT5G04660 AT5G09970 AT5G23190 AT5G24950 AT5G24960 AT5G25120 AT5G25130 AT5G25140 AT5G25180 AT5G36220 AT5G42590 AT5G52320
- Aniline + Oxygen_c => Catechol + NH3_c in the unknownCompartment3. CYP78A8 (cytochrome P450, family 78, subfamily A, polypeptide 8); oxygen binding, encoded by CYP78A8 or CYP86A4 or CYP77B1 or CYP71A18 or CYP71B28 or CYP71B29 or CYP78A5 or CYP71A12 or CYP71A13 or CYP71B16 or CYP71B17 or CYP71B19 or CYP71B21 or CYP71B22 or CYP71B23 or CYP71B3 or CYP71B24 or CYP71B25 or CYP71B4 or CYP71B26 or CYP71B34 or CYP71B35 or CYP71B36 or PAD3 or CYP71B38 or BT2 or CYP76G1 or CYP71B5 or CYP71B30P or CYP71B31 or CYP94D2 or CYP71A19 or CYP71A20 or CYP705A2 or CYP705A3 or CYP82C4 or ROT3 or CYP81H1 or CYP81D5 or CYP81D4 or CYP81D3 or CYP81D2 or CYP81D8 or CYP81F3 or CYP81F4 or CYP91A2 or CYP77A9 or CYP77A4 or CYP78A7 or CYP86B1 or CYP71A15 or CYP71A14 or CYP71B11 or CYP71B12 or CYP71B13 or CYP71B14 or CYP81D1 or CYP71A16 or CYP96A4 or CYP81F2 or CYP71B10 or CYP86A1. GENE_LIST: AT1G01190 AT1G01600 AT1G11600 AT1G11610 AT1G13090 AT1G13100 AT1G13710 AT2G30750 AT2G30770 AT3G26150 AT3G26160 AT3G26170 AT3G26190 AT3G26200 AT3G26210 AT3G26220 AT3G26230 AT3G26270 AT3G26280 AT3G26290 AT3G26300 AT3G26310 AT3G26320 AT3G26830 AT3G44250 AT3G48360 AT3G52970 AT3G53280 AT3G53290 AT3G53300 AT3G56630 AT4G13290 AT4G13310 AT4G15350 AT4G15360 AT4G31940 AT4G36380 AT4G37310 AT4G37320 AT4G37330 AT4G37340 AT4G37360 AT4G37370 AT4G37400 AT4G37410 AT4G37430 AT5G04630 AT5G04660 AT5G09970 AT5G23190 AT5G24950 AT5G24960 AT5G25120 AT5G25130 AT5G25140 AT5G25180 AT5G36220 AT5G42590 AT5G52320
- Nitrobenzene + Oxygen_c => Catechol + Nitrite_c in the unknownCompartment3. CYP78A8 (cytochrome P450, family 78, subfamily A, polypeptide 8); oxygen binding, encoded by CYP78A8 or CYP86A4 or CYP77B1 or CYP71A18 or CYP71B28 or CYP71B29 or CYP78A5 or CYP71A12 or CYP71A13 or CYP71B16 or CYP71B17 or CYP71B19 or CYP71B21 or CYP71B22 or CYP71B23 or CYP71B3 or CYP71B24 or CYP71B25 or CYP71B4 or CYP71B26 or CYP71B34 or CYP71B35 or CYP71B36 or PAD3 or CYP71B38 or BT2 or CYP76G1 or CYP71B5 or CYP71B30P or CYP71B31 or CYP94D2 or CYP71A19 or CYP71A20 or CYP705A2 or CYP705A3 or CYP82C4 or ROT3 or CYP81H1 or CYP81D5 or CYP81D4 or CYP81D3 or CYP81D2 or CYP81D8 or CYP81F3 or CYP81F4 or CYP91A2 or CYP77A9 or CYP77A4 or CYP78A7 or CYP86B1 or CYP71A15 or CYP71A14 or CYP71B11 or CYP71B12 or CYP71B13 or CYP71B14 or CYP81D1 or CYP71A16 or CYP96A4 or CYP81F2 or CYP71B10 or CYP86A1. GENE_LIST: AT1G01190 AT1G01600 AT1G11600 AT1G11610 AT1G13090 AT1G13100 AT1G13710 AT2G30750 AT2G30770 AT3G26150 AT3G26160 AT3G26170 AT3G26190 AT3G26200 AT3G26210 AT3G26220 AT3G26230 AT3G26270 AT3G26280 AT3G26290 AT3G26300 AT3G26310 AT3G26320 AT3G26830 AT3G44250 AT3G48360 AT3G52970 AT3G53280 AT3G53290 AT3G53300 AT3G56630 AT4G13290 AT4G13310 AT4G15350 AT4G15360 AT4G31940 AT4G36380 AT4G37310 AT4G37320 AT4G37330 AT4G37340 AT4G37360 AT4G37370 AT4G37400 AT4G37410 AT4G37430 AT5G04630 AT5G04660 AT5G09970 AT5G23190 AT5G24950 AT5G24960 AT5G25120 AT5G25130 AT5G25140 AT5G25180 AT5G36220 AT5G42590 AT5G52320
- Anthracene + 2 H+_c + Oxygen_c + 2 e- => Anthracene-9,10-dihydrodiol in the unknownCompartment3. CYP78A8 (cytochrome P450, family 78, subfamily A, polypeptide 8); oxygen binding, encoded by CYP78A8 or CYP86A4 or CYP77B1 or CYP71A18 or CYP71B28 or CYP71B29 or CYP78A5 or CYP71A12 or CYP71A13 or CYP71B16 or CYP71B17 or CYP71B19 or CYP71B21 or CYP71B22 or CYP71B23 or CYP71B3 or CYP71B24 or CYP71B25 or CYP71B4 or CYP71B26 or CYP71B34 or CYP71B35 or CYP71B36 or PAD3 or CYP71B38 or BT2 or CYP76G1 or CYP71B5 or CYP71B30P or CYP71B31 or CYP94D2 or CYP71A19 or CYP71A20 or CYP705A2 or CYP705A3 or CYP82C4 or ROT3 or CYP81H1 or CYP81D5 or CYP81D4 or CYP81D3 or CYP81D2 or CYP81D8 or CYP81F3 or CYP81F4 or CYP91A2 or CYP77A9 or CYP77A4 or CYP78A7 or CYP86B1 or CYP71A15 or CYP71A14 or CYP71B11 or CYP71B12 or CYP71B13 or CYP71B14 or CYP81D1 or CYP71A16 or CYP96A4 or CYP81F2 or CYP71B10 or CYP86A1. GENE_LIST: AT1G01190 AT1G01600 AT1G11600 AT1G11610 AT1G13090 AT1G13100 AT1G13710 AT2G30750 AT2G30770 AT3G26150 AT3G26160 AT3G26170 AT3G26190 AT3G26200 AT3G26210 AT3G26220 AT3G26230 AT3G26270 AT3G26280 AT3G26290 AT3G26300 AT3G26310 AT3G26320 AT3G26830 AT3G44250 AT3G48360 AT3G52970 AT3G53280 AT3G53290 AT3G53300 AT3G56630 AT4G13290 AT4G13310 AT4G15350 AT4G15360 AT4G31940 AT4G36380 AT4G37310 AT4G37320 AT4G37330 AT4G37340 AT4G37360 AT4G37370 AT4G37400 AT4G37410 AT4G37430 AT5G04630 AT5G04660 AT5G09970 AT5G23190 AT5G24950 AT5G24960 AT5G25120 AT5G25130 AT5G25140 AT5G25180 AT5G36220 AT5G42590 AT5G52320
- Anthracene-9,10-dihydrodiol => 9,10-Dihydroxyanthracene + 2 H+_c in the unknownCompartment3. ketose-bisphosphate aldolase class-II family protein, encoded by AT1G18270 or AT3G03330. GENE_LIST: AT1G18270 AT3G03330
Gene Name: no gene name found ath00361.gene
Enzyme Name: ketose-bisphosphate aldolase class-II family protein short-chain dehydrogenase/reductase (SDR) family protein
EC: 1.1.-.-

Genes: CYP78A8, CYP86A4, CYP77B1, CYP71A18, CYP71B28, CYP71B29, CYP78A5, CYP71A12, CYP71A13, CYP71B16, CYP71B17, CYP71B19, CYP71B21, CYP71B22, CYP71B23, CYP71B3, CYP71B24, CYP71B25, CYP71B4, CYP71B26, CYP71B34, CYP71B35, CYP71B36, PAD3, CYP71B38, BT2, CYP76G1, CYP71B5, CYP71B30P, CYP71B31, CYP94D2, CYP71A19, CYP71A20, CYP705A2, CYP705A3, CYP82C4, ROT3, CYP81H1, CYP81D5, CYP81D4, CYP81D3, CYP81D2, CYP81D8, CYP81F3, CYP81F4, CYP91A2, CYP77A9, CYP77A4, CYP78A7, CYP86B1, CYP71A15, CYP71A14, CYP71B11, CYP71B12, CYP71B13, CYP71B14, CYP81D1, CYP71A16, CYP96A4, CYP81F2, CYP71B10, CYP86A1, AT1G18270, AT3G03330

Subsystem: Naphthalene and anthracene degradation